Model Exported from COBRA Toolbox (emilpaulitz/PCM): C5-Branched dibasic acid metabolism
Organism: Arabidopsis thaliana
4 reactions and 12 genes.

1. (2R,3S)-3-methylmalate:NAD+ oxidoreductase, EC 1.1.1.85
   Nicotinamide adenine dinucleotide - reduced + CO2, carbon dioxide + 2 H+, proton + 2-Oxobutanoate <=> Nicotinamide adenine dinucleotide + D-erythro-3-Methylmalate  (chloroplast)
   Genes: IMD1 [At5g14200] or IMD3 [At1g31180] or IMD2 [At1g80560]

2. (R)-2-methylmalate hydro-lyase (2-methylmaleate-forming), EC 4.2.1.35
   (R)-2-Methylmalate => H2O, water + 2-Methylmaleate  (chloroplast)
   Genes: GRMZM5G840002_T02.CDS or GRMZM2G010044_T03.CDS or GRMZM2G370852_T01.CDS or GRMZM2G010044_T02.CDS or GRMZM2G370852_T03.CDS or GRMZM2G010044_T01.CDS or GRMZM2G010044_T04.CDS or GRMZM5G840002_T03.CDS or GRMZM5G840002_T01.CDS
   Note: Evidence and GPR from Uniprot or BRENDA

3. 2-methylmaleate hydratase;, EC 4.2.1.35
   H2O, water + 2-Methylmaleate => D-erythro-3-Methylmalate  (chloroplast)
   Genes: GRMZM5G840002_T02.CDS or GRMZM2G370852_T03.CDS or GRMZM2G010044_T01.CDS or GRMZM2G370852_T01.CDS or GRMZM5G840002_T03.CDS or GRMZM5G840002_T01.CDS
   Note: Evidence and GPR from Uniprot or BRENDA

4. rxn05109, EC 2.3.3.21
   H2O, water + Pyruvate + [FA0705] CoA 2:0 [Acetyl coenzyme A] + H+, proton => Coenzyme A + (R)-2-Methylmalate  (chloroplast)
   Genes: unknown gene
   Note: Evidence and GPR from Uniprot or BRENDA